One subsystem of KBase model GCF_000023245.1, a genome-scale metabolic model of Actinosynnema mirum DSM 43827: 7 reactions and 32 genes.
The model file names no subsystems; reactions are grouped by the subsystem or pathway that their identifiers have in BiGG, VMH, KEGG or MetaCyc, so a group may be only a fragment of its pathway.

1. (S)-3-Hydroxybutanoyl-CoA:NAD+ oxidoreductase, EC 1.1.1.211, 1.1.1.35
   NAD + (S)-3-Hydroxybutyryl-CoA <-> NADH + H+ + Acetoacetyl-CoA  (cytosol)
   Genes: AMIR_RS16380 and AMIR_RS10400 and AMIR_RS21765 and AMIR_RS07750 and AMIR_RS28100 and AMIR_RS15915 and AMIR_RS00240

2. Acetyl-CoA:acetyl-CoA C-acetyltransferase, EC 2.3.1.9
   2 Acetyl-CoA <-> CoA + Acetoacetyl-CoA  (cytosol)
   Genes: AMIR_RS21760 or (AMIR_RS03520 and AMIR_RS07755 and AMIR_RS34545 and AMIR_RS00845 and AMIR_RS30255 and AMIR_RS28095) or (AMIR_RS03520 and AMIR_RS34545 and AMIR_RS00845 and AMIR_RS30255 and AMIR_RS28095)

3. acyl-CoA dehydrogenase (octanoyl-CoA)
   NADH + H+ + (2E)-Octenoyl-CoA -> NAD + Octanoyl-CoA  (cytosol)
   Genes: AMIR_RS31545 and AMIR_RS23350 and AMIR_RS08025 and AMIR_RS07885 and AMIR_RS18020 and AMIR_RS02650 and AMIR_RS16390

4. acyl-CoA dehydrogenase (tetradecanoyl-CoA)
   NADH + H+ + (2E)-Tetradecenoyl-CoA -> NAD + Myristoyl-CoA  (cytosol)
   Genes: AMIR_RS31545 and AMIR_RS23350 and AMIR_RS08025 and AMIR_RS07885 and AMIR_RS18020 and AMIR_RS02650 and AMIR_RS16390

5. (S)-3-Hydroxybutanoyl-CoA 3-epimerase, EC 5.1.2.3
   (S)-3-Hydroxybutyryl-CoA <-> (R)-3-Hydroxybutanoyl-CoA  (cytosol)
   Genes: AMIR_RS28100 and AMIR_RS21765 and AMIR_RS07750

6. (S)-3-Hydroxybutanoyl-CoA hydro-lyase, EC 4.2.1.-, 4.2.1.17, 4.2.1.55
   (S)-3-Hydroxybutyryl-CoA <-> H2O + Crotonyl-CoA  (cytosol)
   Genes: AMIR_RS20505 and AMIR_RS03945 and AMIR_RS30370 and AMIR_RS33010 and AMIR_RS25430 and AMIR_RS08860 and AMIR_RS30060 and AMIR_RS08815 and AMIR_RS07750 and AMIR_RS30865 and AMIR_RS26220

7. Butanoyl-CoA:oxygen 2-oxidoreductase, EC 1.3.3.6, 1.3.8.1, 1.3.99.-
   Crotonyl-CoA + FADH2 -> FAD + H+ + Butyryl-CoA  (cytosol)
   Genes: AMIR_RS30875

Genes: AMIR_RS16380, AMIR_RS10400, AMIR_RS21765, AMIR_RS07750, AMIR_RS28100, AMIR_RS15915, AMIR_RS00240, AMIR_RS21760, AMIR_RS03520, AMIR_RS07755, AMIR_RS34545, AMIR_RS00845, AMIR_RS30255, AMIR_RS28095, AMIR_RS31545, AMIR_RS23350, AMIR_RS08025, AMIR_RS07885, AMIR_RS18020, AMIR_RS02650, AMIR_RS16390, AMIR_RS30875, AMIR_RS20505, AMIR_RS03945, AMIR_RS30370, AMIR_RS33010, AMIR_RS25430, AMIR_RS08860, AMIR_RS30060, AMIR_RS08815, AMIR_RS30865, AMIR_RS26220

Subsystem: Fatty Acid Degradation